Arginine and proline metabolism in an organism or community that the file does not name
Subsystem of L_acidophilus (behzadk/ParaGEM), a genome-scale metabolic model of an organism or community that the file does not name. It holds 10 reactions and 6 genes.
The model file names no subsystems; reactions are grouped by the subsystem or pathway that their identifiers have in BiGG, VMH, KEGG or MetaCyc, so a group may be only a fragment of its pathway.

1. 4-aminobutyrate transaminase, EC 2.6.1.19
   4-Aminobutanoate + 2-Oxoglutarate → L-Glutamate + Succinic semialdehyde  (cytosol)

2. Succinate-semialdehyde dehydrogenase (NAD), EC 1.2.1.24
   H2O + Nicotinamide adenine dinucleotide + Succinic semialdehyde → 2 H+ + Nicotinamide adenine dinucleotide - reduced + Succinate  (cytosol)
   Genes: AAV43445_1

3. Succinate-semialdehyde dehydrogenase (NADP), EC 1.2.1.79
   H2O + Nicotinamide adenine dinucleotide phosphate + Succinic semialdehyde → 2 H+ + Nicotinamide adenine dinucleotide phosphate - reduced + Succinate  (cytosol)
   Genes: AAV43445_1

4. Agmatinase, EC 3.5.3.11
   Agmatine + H2O → Putrescine + Urea  (cytosol)
   Genes: AAV42871_1

5. Carbamoyl-phosphate synthase (glutamine-hydrolysing), EC 6.3.5.5
   2 ATP + L-Glutamine + H2O + Bicarbonate → 2 ADP + Carbamoyl phosphate + L-Glutamate + 2 H+ + Phosphate  (cytosol)
   Genes: AAV43204_1 and AAV43205_1

6. Ornithine Decarboxylase, EC 4.1.1.17
   H+ + Ornithine → CO2 + Putrescine  (cytosol)
   Genes: AAV42846_1

7. Ornithine transaminase, EC 2.6.1.13
   2-Oxoglutarate + Ornithine → L-Glutamate + L-Glutamate 5-semialdehyde  (cytosol)

8. L-glutamate 5-semialdehyde dehydratase (spontaneous)
   L-Glutamate 5-semialdehyde → 1-Pyrroline-5-carboxylate + H+ + H2O  (cytosol)
   Genes: none (spontaneous)

9. Pyrroline-5-carboxylate reductase, EC 1.5.1.2
   1-Pyrroline-5-carboxylate + 2 H+ + Nicotinamide adenine dinucleotide phosphate - reduced → Nicotinamide adenine dinucleotide phosphate + L-Proline  (cytosol)
   Genes: AAV42960_1

10. Pyrroline-5-carboxylate reductase(nadh), EC 1.5.99.8
   1-Pyrroline-5-carboxylate + 2 H+ + Nicotinamide adenine dinucleotide - reduced → Nicotinamide adenine dinucleotide + L-Proline  (cytosol)
   Genes: AAV42960_1